A KEGG organism pathway
Organism: Bifidobacterium animalis subsp. lactis CNCM I-2494 (Prokaryotes > Bacteria > Actinomycetota > Bifidobacterium)
The steps and any description are KEGG's general ones. This genome's genes are matched to them by orthology.
Only part of this genome's gene assignments is listed here. (part 1 of 4)

Reaction sequence 1
1. Acetyl-[acyl-carrier protein] + Malonyl-[acyl-carrier protein] <=> Acetoacetyl-[acp]. Acetyl-[acyl-carrier protein] + Malonyl-[acyl-carrier protein] <=> Acetoacetyl-[acp] + CO2 + Acyl-carrier protein (R04355, EC 2.3.1.-). Catalysed by fatty acid synthase, bacteria type: BALAC2494_00812.
2. Acetoacetyl-[acp] <=> (3R)-3-Hydroxybutanoyl-[acyl-carrier protein]. (3R)-3-Hydroxybutanoyl-[acyl-carrier protein] + NADP+ <=> Acetoacetyl-[acp] + NADPH + H+ (R04533, EC 2.3.1.-). Catalysed by fatty acid synthase, bacteria type: BALAC2494_00812.
3. (3R)-3-Hydroxybutanoyl-[acyl-carrier protein] <=> But-2-enoyl-[acyl-carrier protein]. (3R)-3-Hydroxybutanoyl-[acyl-carrier protein] <=> But-2-enoyl-[acyl-carrier protein] + H2O (R04428, EC 2.3.1.-). Catalysed by fatty acid synthase, bacteria type: BALAC2494_00812.
4. But-2-enoyl-[acyl-carrier protein] <=> Butyryl-[acp]. Butyryl-[acp] + NAD+ <=> But-2-enoyl-[acyl-carrier protein] + NADH + H+ (R04429, EC 2.3.1.-). Catalysed by fatty acid synthase, bacteria type: BALAC2494_00812.
5. Butyryl-[acp] + Malonyl-[acyl-carrier protein] <=> 3-Oxohexanoyl-[acp]. Butyryl-[acp] + Malonyl-[acyl-carrier protein] <=> 3-Oxohexanoyl-[acp] + CO2 + Acyl-carrier protein (R04952, EC 2.3.1.-). Catalysed by fatty acid synthase, bacteria type: BALAC2494_00812.
6. 3-Oxohexanoyl-[acp] <=> (3R)-3-Hydroxyhexanoyl-[acyl-carrier protein]. (3R)-3-Hydroxyhexanoyl-[acyl-carrier protein] + NADP+ <=> 3-Oxohexanoyl-[acp] + NADPH + H+ (R04953, EC 2.3.1.-). Catalysed by fatty acid synthase, bacteria type: BALAC2494_00812.
7. (3R)-3-Hydroxyhexanoyl-[acyl-carrier protein] <=> trans-Hex-2-enoyl-[acp]. (3R)-3-Hydroxyhexanoyl-[acyl-carrier protein] <=> trans-Hex-2-enoyl-[acp] + H2O (R04954, EC 2.3.1.-). Catalysed by fatty acid synthase, bacteria type: BALAC2494_00812.
8. trans-Hex-2-enoyl-[acp] <=> Hexanoyl-[acp]. Hexanoyl-[acp] + NAD+ <=> trans-Hex-2-enoyl-[acp] + NADH + H+ (R04955, EC 2.3.1.-). Catalysed by fatty acid synthase, bacteria type: BALAC2494_00812.
9. Hexanoyl-[acp] + Malonyl-[acyl-carrier protein] <=> 3-Oxooctanoyl-[acp]. Hexanoyl-[acp] + Malonyl-[acyl-carrier protein] <=> 3-Oxooctanoyl-[acp] + CO2 + Acyl-carrier protein (R04957, EC 2.3.1.-). Catalysed by fatty acid synthase, bacteria type: BALAC2494_00812.
10. 3-Oxooctanoyl-[acp] <=> (3R)-3-Hydroxyoctanoyl-[acyl-carrier protein]. (3R)-3-Hydroxyoctanoyl-[acyl-carrier protein] + NADP+ <=> 3-Oxooctanoyl-[acp] + NADPH + H+ (R04536, EC 2.3.1.-). Catalysed by fatty acid synthase, bacteria type: BALAC2494_00812.
11. (3R)-3-Hydroxyoctanoyl-[acyl-carrier protein] <=> trans-Oct-2-enoyl-[acp]. (3R)-3-Hydroxyoctanoyl-[acyl-carrier protein] <=> trans-Oct-2-enoyl-[acp] + H2O (R04537, EC 2.3.1.-). Catalysed by fatty acid synthase, bacteria type: BALAC2494_00812.
12. trans-Oct-2-enoyl-[acp] <=> Octanoyl-[acp]. Octanoyl-[acp] + NAD+ <=> trans-Oct-2-enoyl-[acp] + NADH + H+ (R04958, EC 2.3.1.-). Catalysed by fatty acid synthase, bacteria type: BALAC2494_00812.
13. Octanoyl-[acp] + Malonyl-[acyl-carrier protein] <=> 3-Oxodecanoyl-[acp]. Octanoyl-[acp] + Malonyl-[acyl-carrier protein] <=> 3-Oxodecanoyl-[acp] + CO2 + Acyl-carrier protein (R04960, EC 2.3.1.-). Catalysed by fatty acid synthase, bacteria type: BALAC2494_00812.
14. 3-Oxodecanoyl-[acp] <=> (3R)-3-Hydroxydecanoyl-[acyl-carrier protein]. (3R)-3-Hydroxydecanoyl-[acyl-carrier protein] + NADP+ <=> 3-Oxodecanoyl-[acp] + NADPH (R04534, EC 2.3.1.-). Catalysed by fatty acid synthase, bacteria type: BALAC2494_00812.
15. (3R)-3-Hydroxydecanoyl-[acyl-carrier protein] <=> trans-Dec-2-enoyl-[acp]. (3R)-3-Hydroxydecanoyl-[acyl-carrier protein] <=> trans-Dec-2-enoyl-[acp] + H2O (R04535, EC 2.3.1.-). Catalysed by fatty acid synthase, bacteria type: BALAC2494_00812.
16. trans-Dec-2-enoyl-[acp] <=> Decanoyl-[acp]. Decanoyl-[acp] + NAD+ <=> trans-Dec-2-enoyl-[acp] + NADH + H+ (R04961, EC 2.3.1.-). Catalysed by fatty acid synthase, bacteria type: BALAC2494_00812.
17. Decanoyl-[acp] + Malonyl-[acyl-carrier protein] <=> 3-Oxododecanoyl-[acp]. Decanoyl-[acp] + Malonyl-[acyl-carrier protein] <=> 3-Oxododecanoyl-[acp] + CO2 + Acyl-carrier protein (R04963, EC 2.3.1.-). Catalysed by fatty acid synthase, bacteria type: BALAC2494_00812.
18. 3-Oxododecanoyl-[acp] <=> (3R)-3-Hydroxydodecanoyl-[acyl-carrier protein]. (3R)-3-Hydroxydodecanoyl-[acyl-carrier protein] + NADP+ <=> 3-Oxododecanoyl-[acp] + NADPH + H+ (R04964, EC 2.3.1.-). Catalysed by fatty acid synthase, bacteria type: BALAC2494_00812.
19. (3R)-3-Hydroxydodecanoyl-[acyl-carrier protein] <=> trans-Dodec-2-enoyl-[acp]. (3R)-3-Hydroxydodecanoyl-[acyl-carrier protein] <=> trans-Dodec-2-enoyl-[acp] + H2O (R04965, EC 2.3.1.-). Catalysed by fatty acid synthase, bacteria type: BALAC2494_00812.
20. trans-Dodec-2-enoyl-[acp] <=> Dodecanoyl-[acyl-carrier protein]. Dodecanoyl-[acyl-carrier protein] + NAD+ <=> trans-Dodec-2-enoyl-[acp] + NADH + H+ (R04724, EC 2.3.1.-). Catalysed by fatty acid synthase, bacteria type: BALAC2494_00812.
21. Dodecanoyl-[acyl-carrier protein] + Malonyl-[acyl-carrier protein] <=> 3-Oxotetradecanoyl-[acp]. Dodecanoyl-[acyl-carrier protein] + Malonyl-[acyl-carrier protein] <=> 3-Oxotetradecanoyl-[acp] + CO2 + Acyl-carrier protein (R04726, EC 2.3.1.-). Catalysed by fatty acid synthase, bacteria type: BALAC2494_00812.
22. 3-Oxotetradecanoyl-[acp] <=> (3R)-3-Hydroxytetradecanoyl-[acyl-carrier protein]. (3R)-3-Hydroxytetradecanoyl-[acyl-carrier protein] + NADP+ <=> 3-Oxotetradecanoyl-[acp] + NADPH + H+ (R04566, EC 2.3.1.-). Catalysed by fatty acid synthase, bacteria type: BALAC2494_00812.
23. (3R)-3-Hydroxytetradecanoyl-[acyl-carrier protein] <=> trans-Tetradec-2-enoyl-[acp]. (3R)-3-Hydroxytetradecanoyl-[acyl-carrier protein] <=> trans-Tetradec-2-enoyl-[acp] + H2O (R04568, EC 2.3.1.-). Catalysed by fatty acid synthase, bacteria type: BALAC2494_00812.
24. trans-Tetradec-2-enoyl-[acp] <=> Tetradecanoyl-[acp]. Tetradecanoyl-[acp] + NAD+ <=> trans-Tetradec-2-enoyl-[acp] + NADH + H+ (R04966, EC 2.3.1.-). Catalysed by fatty acid synthase, bacteria type: BALAC2494_00812.
25. Tetradecanoyl-[acp] + Malonyl-[acyl-carrier protein] <=> 3-Oxohexadecanoyl-[acp]. Tetradecanoyl-[acp] + Malonyl-[acyl-carrier protein] <=> 3-Oxohexadecanoyl-[acp] + CO2 + Acyl-carrier protein (R04968, EC 2.3.1.-). Catalysed by fatty acid synthase, bacteria type: BALAC2494_00812.
26. 3-Oxohexadecanoyl-[acp] <=> (3R)-3-Hydroxypalmitoyl-[acyl-carrier protein]. (3R)-3-Hydroxypalmitoyl-[acyl-carrier protein] + NADP+ <=> 3-Oxohexadecanoyl-[acp] + NADPH + H+ (R04543, EC 2.3.1.-). Catalysed by fatty acid synthase, bacteria type: BALAC2494_00812.
27. (3R)-3-Hydroxypalmitoyl-[acyl-carrier protein] <=> trans-Hexadec-2-enoyl-[acp]. (3R)-3-Hydroxypalmitoyl-[acyl-carrier protein] <=> trans-Hexadec-2-enoyl-[acp] + H2O (R04544, EC 2.3.1.-). Catalysed by fatty acid synthase, bacteria type: BALAC2494_00812.
28. trans-Hexadec-2-enoyl-[acp] <=> Hexadecanoyl-[acp]. Hexadecanoyl-[acp] + NAD+ <=> trans-Hexadec-2-enoyl-[acp] + NADH + H+ (R04969, EC 2.3.1.-). Catalysed by fatty acid synthase, bacteria type: BALAC2494_00812.

Reaction sequence 2
1. Pyruvate <=> (S)-2-Acetolactate. (S)-2-Acetolactate + CO2 <=> 2 Pyruvate (R00226, EC 2.2.1.6). Catalysed by acetolactate synthase I/II/III large subunit: BALAC2494_01545; acetolactate synthase I/III small subunit: BALAC2494_01546.
2. (S)-2-Acetolactate <=> 3-Hydroxy-3-methyl-2-oxobutanoic acid (R05071, EC 1.1.1.86). Catalysed by ketol-acid reductoisomerase: BALAC2494_00976.
3. 3-Hydroxy-3-methyl-2-oxobutanoic acid => (R)-2,3-Dihydroxy-3-methylbutanoate. (R)-2,3-Dihydroxy-3-methylbutanoate + NADP+ <=> 3-Hydroxy-3-methyl-2-oxobutanoic acid + NADPH + H+ (R04440, EC 1.1.1.86). Catalysed by ketol-acid reductoisomerase: BALAC2494_00976.
* Alternative to steps 2-3: (S)-2-Acetolactate => (R)-2,3-Dihydroxy-3-methylbutanoate. (R)-2,3-Dihydroxy-3-methylbutanoate + NADP+ <=> (S)-2-Acetolactate + NADPH + H+ (R04439, EC 1.1.1.86). Catalysed by ketol-acid reductoisomerase: BALAC2494_00976.
4. (R)-2,3-Dihydroxy-3-methylbutanoate <=> 3-Methyl-2-oxobutanoic acid. (R)-2,3-Dihydroxy-3-methylbutanoate <=> 3-Methyl-2-oxobutanoic acid + H2O (R04441, EC 4.2.1.9). Catalysed by dihydroxy-acid dehydratase: BALAC2494_00500.
5. 3-Methyl-2-oxobutanoic acid <=> L-Valine. L-Valine + 2-Oxoglutarate <=> 3-Methyl-2-oxobutanoic acid + L-Glutamate (R01214, EC 2.6.1.42). Catalysed by branched-chain amino acid aminotransferase: BALAC2494_00183.
6. New starting compound: 2-Oxobutanoate <=> (S)-2-Aceto-2-hydroxybutanoate. Pyruvate + 2-Oxobutanoate <=> (S)-2-Aceto-2-hydroxybutanoate + CO2 (R08648, EC 2.2.1.6). Catalysed by acetolactate synthase I/II/III large subunit: BALAC2494_01545; acetolactate synthase I/III small subunit: BALAC2494_01546.
7. (S)-2-Aceto-2-hydroxybutanoate <=> (R)-3-Hydroxy-3-methyl-2-oxopentanoate (R05069, EC 1.1.1.86). Catalysed by ketol-acid reductoisomerase: BALAC2494_00976.
8. (R)-3-Hydroxy-3-methyl-2-oxopentanoate => (R)-2,3-Dihydroxy-3-methylpentanoate. (R)-2,3-Dihydroxy-3-methylpentanoate + NADP+ <=> (R)-3-Hydroxy-3-methyl-2-oxopentanoate + NADPH + H+ (R05068, EC 1.1.1.86). Catalysed by ketol-acid reductoisomerase: BALAC2494_00976.
9. (R)-2,3-Dihydroxy-3-methylpentanoate <=> (S)-3-Methyl-2-oxopentanoic acid. (R)-2,3-Dihydroxy-3-methylpentanoate <=> (S)-3-Methyl-2-oxopentanoic acid + H2O (R05070, EC 4.2.1.9). Catalysed by dihydroxy-acid dehydratase: BALAC2494_00500.
10. (S)-3-Methyl-2-oxopentanoic acid <=> L-Isoleucine. L-Isoleucine + 2-Oxoglutarate <=> (S)-3-Methyl-2-oxopentanoic acid + L-Glutamate (R02199, EC 2.6.1.42). Catalysed by branched-chain amino acid aminotransferase: BALAC2494_00183.

Reaction sequence 3
1. 5-Phospho-alpha-D-ribose 1-diphosphate + L-Glutamine <=> 5-Phosphoribosylamine. 5-Phosphoribosylamine + Diphosphate + L-Glutamate <=> L-Glutamine + 5-Phospho-alpha-D-ribose 1-diphosphate + H2O (R01072, EC 2.4.2.14). Catalysed by amidophosphoribosyltransferase: BALAC2494_00535.
2. 5-Phosphoribosylamine <=> 5'-Phosphoribosylglycinamide. ATP + 5-Phosphoribosylamine + Glycine <=> ADP + Orthophosphate + 5'-Phosphoribosylglycinamide (R04144, EC 6.3.4.13). Catalysed by phosphoribosylamine---glycine ligase: BALAC2494_00537.
3. 5'-Phosphoribosylglycinamide <=> 5'-Phosphoribosyl-N-formylglycinamide. Formate + ATP + 5'-Phosphoribosylglycinamide <=> ADP + Orthophosphate + 5'-Phosphoribosyl-N-formylglycinamide (R06974, EC 6.3.1.21). Catalysed by phosphoribosylglycinamide formyltransferase 2: BALAC2494_00520.
4. 5'-Phosphoribosyl-N-formylglycinamide <=> 2-(Formamido)-N1-(5'-phosphoribosyl)acetamidine. ATP + 5'-Phosphoribosyl-N-formylglycinamide + L-Glutamine + H2O <=> ADP + Orthophosphate + 2-(Formamido)-N1-(5'-phosphoribosyl)acetamidine + L-Glutamate (R04463, EC 6.3.5.3). Catalysed by phosphoribosylformylglycinamidine synthase: BALAC2494_00522.
5. 2-(Formamido)-N1-(5'-phosphoribosyl)acetamidine <=> Aminoimidazole ribotide. ATP + 2-(Formamido)-N1-(5'-phosphoribosyl)acetamidine <=> ADP + Orthophosphate + Aminoimidazole ribotide (R04208, EC 6.3.3.1). Catalysed by phosphoribosylformylglycinamidine cyclo-ligase: BALAC2494_00536.
6. Aminoimidazole ribotide <=> 5-Carboxyamino-1-(5-phospho-D-ribosyl)imidazole. ATP + Aminoimidazole ribotide + HCO3- <=> ADP + Orthophosphate + 5-Carboxyamino-1-(5-phospho-D-ribosyl)imidazole (R07404, EC 6.3.4.18). Catalysed by 5-(carboxyamino)imidazole ribonucleotide synthase: BALAC2494_00541.
7. 5-Carboxyamino-1-(5-phospho-D-ribosyl)imidazole <=> 1-(5-Phospho-D-ribosyl)-5-amino-4-imidazolecarboxylate (R07405, EC 5.4.99.18). Catalysed by 5-(carboxyamino)imidazole ribonucleotide mutase: BALAC2494_00542.
8. 1-(5-Phospho-D-ribosyl)-5-amino-4-imidazolecarboxylate <=> 1-(5'-Phosphoribosyl)-5-amino-4-(N-succinocarboxamide)-imidazole. ATP + 1-(5-Phospho-D-ribosyl)-5-amino-4-imidazolecarboxylate + L-Aspartate <=> ADP + Orthophosphate + 1-(5'-Phosphoribosyl)-5-amino-4-(N-succinocarboxamide)-imidazole (R04591, EC 6.3.2.6). Catalysed by phosphoribosylaminoimidazole-succinocarboxamide synthase: BALAC2494_00521.
9. 1-(5'-Phosphoribosyl)-5-amino-4-(N-succinocarboxamide)-imidazole <=> 1-(5'-Phosphoribosyl)-5-amino-4-imidazolecarboxamide. 1-(5'-Phosphoribosyl)-5-amino-4-(N-succinocarboxamide)-imidazole <=> Fumarate + 1-(5'-Phosphoribosyl)-5-amino-4-imidazolecarboxamide (R04559, EC 4.3.2.2). Catalysed by adenylosuccinate lyase: BALAC2494_00486.
10. 1-(5'-Phosphoribosyl)-5-amino-4-imidazolecarboxamide <=> 1-(5'-Phosphoribosyl)-5-formamido-4-imidazolecarboxamide. 10-Formyltetrahydrofolate + 1-(5'-Phosphoribosyl)-5-amino-4-imidazolecarboxamide <=> Tetrahydrofolate + 1-(5'-Phosphoribosyl)-5-formamido-4-imidazolecarboxamide (R04560, EC 2.1.2.3). Catalysed by phosphoribosylaminoimidazolecarboxamide formyltransferase / IMP cyclohydrolase: BALAC2494_00308.
11. 1-(5'-Phosphoribosyl)-5-formamido-4-imidazolecarboxamide <=> IMP. IMP + H2O <=> 1-(5'-Phosphoribosyl)-5-formamido-4-imidazolecarboxamide (R01127, EC 3.5.4.10). Catalysed by phosphoribosylaminoimidazolecarboxamide formyltransferase / IMP cyclohydrolase: BALAC2494_00308.

Reaction sequence 4 (genes listed for only part of it)
1. L-Aspartate <=> 4-Phospho-L-aspartate. ATP + L-Aspartate <=> ADP + 4-Phospho-L-aspartate (R00480, EC 2.7.2.4). Catalysed by aspartate kinase: BALAC2494_00909.
2. 4-Phospho-L-aspartate <=> L-Aspartate 4-semialdehyde. L-Aspartate 4-semialdehyde + Orthophosphate + NADP+ <=> 4-Phospho-L-aspartate + NADPH + H+ (R02291, EC 1.2.1.11). Catalysed by aspartate-semialdehyde dehydrogenase: BALAC2494_00907.
3. L-Aspartate 4-semialdehyde <=> L-Homoserine. L-Homoserine + NAD+ <=> L-Aspartate 4-semialdehyde + NADH + H+ (R01773, EC 1.1.1.3). Catalysed by homoserine dehydrogenase: BALAC2494_01323. Alternatively: L-Homoserine + NADP+ <=> L-Aspartate 4-semialdehyde + NADPH + H+ (R01775, EC 1.1.1.3). Catalysed by homoserine dehydrogenase: BALAC2494_01323.
4. L-Homoserine <=> O-Succinyl-L-homoserine. Succinyl-CoA + L-Homoserine <=> CoA + O-Succinyl-L-homoserine (R01777, EC 2.3.1.46). Catalysed by homoserine O-succinyltransferase/O-acetyltransferase: BALAC2494_01298.
5. O-Succinyl-L-homoserine <=> L-Cystathionine. O-Succinyl-L-homoserine + L-Cysteine <=> L-Cystathionine + Succinate (R03260, EC 2.5.1.48). Catalysed by cystathionine gamma-synthase: BALAC2494_00564.
6. From the product of step 3: L-Homoserine <=> O-Phospho-L-homoserine. ATP + L-Homoserine <=> ADP + O-Phospho-L-homoserine (R01771, EC 2.7.1.39). Catalysed by homoserine kinase: BALAC2494_01324.
7. O-Phospho-L-homoserine <=> L-Cystathionine. Reaction R13363.
8. L-Cystathionine <=> L-Homocysteine. L-Cystathionine + H2O <=> L-Homocysteine + Ammonia + Pyruvate (R01286, EC 4.4.1.13). Catalysed by cysteine-S-conjugate beta-lyase: BALAC2494_00681; cysteine-S-conjugate beta-lyase: BALAC2494_00170, BALAC2494_00704.
9. L-Homocysteine <=> L-Methionine. 5-Methyltetrahydropteroyltri-L-glutamate + L-Homocysteine <=> Tetrahydropteroyltri-L-glutamate + L-Methionine (R04405, EC 2.1.1.14). Catalysed by 5-methyltetrahydropteroyltriglutamate--homocysteine methyltransferase: BALAC2494_00248.

Reaction sequence 5
1. L-Glutamine <=> Carbamoyl phosphate. 2 ATP + L-Glutamine + HCO3- + H2O <=> 2 ADP + Orthophosphate + L-Glutamate + Carbamoyl phosphate (R00575, EC 6.3.5.5). Catalysed by carbamoyl-phosphate synthase large subunit: BALAC2494_00502; carbamoyl-phosphate synthase small subunit: BALAC2494_00503.
2. Carbamoyl phosphate <=> N-Carbamoyl-L-aspartate. Carbamoyl phosphate + L-Aspartate <=> Orthophosphate + N-Carbamoyl-L-aspartate (R01397, EC 2.1.3.2). Catalysed by aspartate carbamoyltransferase catalytic subunit: BALAC2494_00252; aspartate carbamoyltransferase regulatory subunit: BALAC2494_00253.
3. N-Carbamoyl-L-aspartate <=> (S)-Dihydroorotate. (S)-Dihydroorotate + H2O <=> N-Carbamoyl-L-aspartate (R01993, EC 3.5.2.3). Catalysed by dihydroorotase: BALAC2494_00254.
4. (S)-Dihydroorotate <=> Orotate. (S)-Dihydroorotate + Quinone <=> Orotate + Hydroquinone (R01868, EC 1.3.5.2). Catalysed by dihydroorotate dehydrogenase: BALAC2494_01378. Alternatively: (S)-Dihydroorotate + NAD+ <=> Orotate + H+ + NADH (R01869, EC 1.3.1.14). Catalysed by dihydroorotate dehydrogenase electron transfer subunit: BALAC2494_01608; dihydroorotate dehydrogenase (NAD+) catalytic subunit: BALAC2494_00256.
5. Orotate + 5-Phospho-alpha-D-ribose 1-diphosphate <=> Orotidine 5'-phosphate. Orotidine 5'-phosphate + Diphosphate <=> Orotate + 5-Phospho-alpha-D-ribose 1-diphosphate (R01870, EC 2.4.2.10). Catalysed by orotate phosphoribosyltransferase: BALAC2494_00257, BALAC2494_01725.
6. Orotidine 5'-phosphate <=> UMP. Orotidine 5'-phosphate <=> UMP + CO2 (R00965, EC 4.1.1.23). Catalysed by orotidine-5'-phosphate decarboxylase: BALAC2494_00255, BALAC2494_00501.

Reaction sequence 6
1. Oxaloacetate + Acetyl-CoA <=> Citrate. Citrate + CoA <=> Acetyl-CoA + H2O + Oxaloacetate (R00351, EC 2.3.3.1). Catalysed by citrate synthase: BALAC2494_00587.
2. Citrate <=> Isocitrate. Citrate <=> cis-Aconitate + H2O (R01325, EC 4.2.1.3). Catalysed by aconitate hydratase: BALAC2494_00108. Then: Isocitrate <=> cis-Aconitate + H2O (R01900, EC 4.2.1.3). Catalysed by aconitate hydratase: BALAC2494_00108. Alternatively: Citrate <=> Isocitrate (R01324, EC 4.2.1.3). Catalysed by aconitate hydratase: BALAC2494_00108.
3. Isocitrate <=> 2-Oxoglutarate. Isocitrate + NADP+ <=> Oxalosuccinate + NADPH + H+ (R01899, EC 1.1.1.42). Catalysed by isocitrate dehydrogenase: BALAC2494_00362. Then: Oxalosuccinate <=> 2-Oxoglutarate + CO2 (R00268, EC 1.1.1.42). Catalysed by isocitrate dehydrogenase: BALAC2494_00362. Alternatively: Isocitrate + NADP+ <=> 2-Oxoglutarate + CO2 + NADPH + H+ (R00267, EC 1.1.1.42). Catalysed by isocitrate dehydrogenase: BALAC2494_00362.

Reaction sequence 7
1. Glycerone phosphate <=> D-Glyceraldehyde 3-phosphate. D-Glyceraldehyde 3-phosphate <=> Glycerone phosphate (R01015, EC 5.3.1.1). Catalysed by triosephosphate isomerase (TIM): BALAC2494_00280.
2. D-Glyceraldehyde 3-phosphate <=> 3-Phospho-D-glyceroyl phosphate. D-Glyceraldehyde 3-phosphate + Orthophosphate + NAD+ <=> 3-Phospho-D-glyceroyl phosphate + NADH + H+ (R01061, EC 1.2.1.12). Catalysed by glyceraldehyde 3-phosphate dehydrogenase (phosphorylating): BALAC2494_00081.
3. 3-Phospho-D-glyceroyl phosphate <=> 3-Phospho-D-glycerate. ATP + 3-Phospho-D-glycerate <=> ADP + 3-Phospho-D-glyceroyl phosphate (R01512, EC 2.7.2.3). Catalysed by phosphoglycerate kinase: BALAC2494_00279.
4. 3-Phospho-D-glycerate <=> 2-Phospho-D-glycerate. 2-Phospho-D-glycerate <=> 3-Phospho-D-glycerate (R01518, EC 5.4.2.11). Catalysed by 2,3-bisphosphoglycerate-dependent phosphoglycerate mutase: BALAC2494_00377, BALAC2494_00671.
5. 2-Phospho-D-glycerate <=> Phosphoenolpyruvate. 2-Phospho-D-glycerate <=> Phosphoenolpyruvate + H2O (R00658, EC 4.2.1.11). Catalysed by enolase 1/2/3: BALAC2494_00233.
6. Phosphoenolpyruvate <=> Pyruvate. ATP + Pyruvate <=> ADP + Phosphoenolpyruvate (R00200, EC 2.7.1.40). Catalysed by pyruvate kinase: BALAC2494_00317.

Reaction sequence 8
1. L-Glutamate <=> N-Acetyl-L-glutamate. Acetyl-CoA + L-Glutamate <=> CoA + N-Acetyl-L-glutamate (R00259, EC 2.3.1.1). Catalysed by glutamate N-acetyltransferase / amino-acid N-acetyltransferase: BALAC2494_00407; N-acetylglutamate synthase: BALAC2494_00258.
2. N-Acetyl-L-glutamate <=> N-Acetyl-L-glutamate 5-phosphate. ATP + N-Acetyl-L-glutamate <=> ADP + N-Acetyl-L-glutamate 5-phosphate (R02649, EC 2.7.2.8). Catalysed by acetylglutamate kinase: BALAC2494_00406.
3. N-Acetyl-L-glutamate 5-phosphate <=> N-Acetyl-L-glutamate 5-semialdehyde. N-Acetyl-L-glutamate 5-semialdehyde + Orthophosphate + NADP+ <=> N-Acetyl-L-glutamate 5-phosphate + NADPH + H+ (R03443, EC 1.2.1.38). Catalysed by N-acetyl-gamma-glutamyl-phosphate reductase: BALAC2494_00408.
4. N-Acetyl-L-glutamate 5-semialdehyde <=> N-Acetylornithine. N-Acetylornithine + 2-Oxoglutarate <=> N-Acetyl-L-glutamate 5-semialdehyde + L-Glutamate (R02283, EC 2.6.1.11). Catalysed by acetylornithine/N-succinyldiaminopimelate aminotransferase: BALAC2494_00405.
5. N-Acetylornithine <=> L-Ornithine. N-Acetylornithine + L-Glutamate <=> L-Ornithine + N-Acetyl-L-glutamate (R02282, EC 2.3.1.35). Catalysed by glutamate N-acetyltransferase / amino-acid N-acetyltransferase: BALAC2494_00407.

Reaction sequence 9
1. D-Fructose 6-phosphate + D-Glyceraldehyde 3-phosphate <=> D-Erythrose 4-phosphate + D-Xylulose 5-phosphate (R01067, EC 2.2.1.1). Catalysed by transketolase: BALAC2494_01649.
2. D-Erythrose 4-phosphate + D-Fructose 6-phosphate <=> Sedoheptulose 7-phosphate + D-Glyceraldehyde 3-phosphate. Sedoheptulose 7-phosphate + D-Glyceraldehyde 3-phosphate <=> D-Erythrose 4-phosphate + D-Fructose 6-phosphate (R08575, EC 2.2.1.2). Catalysed by transaldolase: BALAC2494_00287.
3. Sedoheptulose 7-phosphate + D-Glyceraldehyde 3-phosphate <=> D-Ribose 5-phosphate + D-Xylulose 5-phosphate (R01641, EC 2.2.1.1). Catalysed by transketolase: BALAC2494_01649.
4. D-Xylulose 5-phosphate <=> D-Ribulose 5-phosphate. D-Ribulose 5-phosphate <=> D-Xylulose 5-phosphate (R01529, EC 5.1.3.1). Catalysed by ribulose-phosphate 3-epimerase: BALAC2494_00339.
5. D-Ribulose 5-phosphate <=> D-Ribose 5-phosphate. D-Ribose 5-phosphate <=> D-Ribulose 5-phosphate (R01056, EC 5.3.1.6). Catalysed by ribose 5-phosphate isomerase A: BALAC2494_00711.

Reaction sequence 10
1. D-Galactose <=> alpha-D-Galactose (R10619, EC 5.1.3.3). Catalysed by aldose 1-epimerase: BALAC2494_00077.
2. alpha-D-Galactose <=> alpha-D-Galactose 1-phosphate. ATP + alpha-D-Galactose <=> ADP + alpha-D-Galactose 1-phosphate (R01092, EC 2.7.1.6). Catalysed by galactokinase: BALAC2494_01637.
3. alpha-D-Galactose 1-phosphate + UDP-glucose <=> UDP-alpha-D-galactose + D-Glucose 1-phosphate. UDP-glucose + alpha-D-Galactose 1-phosphate <=> D-Glucose 1-phosphate + UDP-alpha-D-galactose (R00955, EC 2.7.7.12). Catalysed by UDPglucose--hexose-1-phosphate uridylyltransferase: BALAC2494_01380.
4. UDP-alpha-D-galactose <=> UDP-glucose. UDP-glucose <=> UDP-alpha-D-galactose (R00291, EC 5.1.3.2). Catalysed by UDP-glucose 4-epimerase: BALAC2494_00659.

Reaction sequence 11
1. D-Glucose 1-phosphate <=> dTDP-glucose. dTTP + D-Glucose 1-phosphate <=> Diphosphate + dTDP-glucose (R02328, EC 2.7.7.24). Catalysed by glucose-1-phosphate thymidylyltransferase: BALAC2494_01357.
2. dTDP-glucose <=> dTDP-4-oxo-6-deoxy-D-glucose. dTDP-glucose <=> dTDP-4-oxo-6-deoxy-D-glucose + H2O (R06513, EC 4.2.1.46). Catalysed by dTDP-glucose 4,6-dehydratase: BALAC2494_01355.
3. dTDP-4-oxo-6-deoxy-D-glucose <=> dTDP-4-dehydro-beta-L-rhamnose (R06514, EC 5.1.3.13). Catalysed by dTDP-4-dehydrorhamnose 3,5-epimerase/reductase: BALAC2494_01356.
4. dTDP-4-dehydro-beta-L-rhamnose <=> dTDP-L-rhamnose. dTDP-L-rhamnose + NADP+ <=> dTDP-4-dehydro-beta-L-rhamnose + NADPH + H+ (R02777, EC 1.1.1.133). Catalysed by dTDP-4-dehydrorhamnose 3,5-epimerase/reductase: BALAC2494_01356.

Reaction sequence 12
1. D-Fructose 6-phosphate <=> D-Glucosamine 6-phosphate. L-Glutamine + D-Fructose 6-phosphate <=> L-Glutamate + D-Glucosamine 6-phosphate (R00768, EC 2.6.1.16). Catalysed by glutamine---fructose-6-phosphate transaminase (isomerizing): BALAC2494_00573.
2. D-Glucosamine 6-phosphate <=> alpha-D-Glucosamine 1-phosphate. alpha-D-Glucosamine 1-phosphate <=> D-Glucosamine 6-phosphate (R02060, EC 5.4.2.10). Catalysed by phosphoglucosamine mutase: BALAC2494_01402.
3. alpha-D-Glucosamine 1-phosphate <=> N-Acetyl-alpha-D-glucosamine 1-phosphate. Acetyl-CoA + alpha-D-Glucosamine 1-phosphate <=> CoA + N-Acetyl-alpha-D-glucosamine 1-phosphate (R05332, EC 2.3.1.157). Catalysed by bifunctional UDP-N-acetylglucosamine pyrophosphorylase / glucosamine-1-phosphate N-acetyltransferase: BALAC2494_00382.
4. N-Acetyl-alpha-D-glucosamine 1-phosphate <=> UDP-N-acetyl-alpha-D-glucosamine. UTP + N-Acetyl-alpha-D-glucosamine 1-phosphate <=> Diphosphate + UDP-N-acetyl-alpha-D-glucosamine (R00416, EC 2.7.7.23). Catalysed by bifunctional UDP-N-acetylglucosamine pyrophosphorylase / glucosamine-1-phosphate N-acetyltransferase: BALAC2494_00382.

Reaction sequence 13
1. L-Glutamate <=> L-Glutamyl 5-phosphate. ATP + L-Glutamate <=> ADP + L-Glutamyl 5-phosphate (R00239, EC 2.7.2.11). Catalysed by glutamate 5-kinase: BALAC2494_00823.
2. L-Glutamyl 5-phosphate <=> L-Glutamate 5-semialdehyde. L-Glutamate 5-semialdehyde + Orthophosphate + NADP+ <=> L-Glutamyl 5-phosphate + NADPH + H+ (R03313, EC 1.2.1.41). Catalysed by glutamate-5-semialdehyde dehydrogenase: BALAC2494_00386.
3. L-Glutamate 5-semialdehyde <=> (S)-1-Pyrroline-5-carboxylate. L-Glutamate 5-semialdehyde <=> (S)-1-Pyrroline-5-carboxylate + H2O (R03314). Non-enzymatic.
4. (S)-1-Pyrroline-5-carboxylate <=> L-Proline. L-Proline + NADP+ <=> (S)-1-Pyrroline-5-carboxylate + NADPH + H+ (R01251, EC 1.5.1.2). Catalysed by pyrroline-5-carboxylate reductase: BALAC2494_00199.

Reaction sequence 14
1. Carbamoyl phosphate + L-Ornithine <=> L-Citrulline. Carbamoyl phosphate + L-Ornithine <=> Orthophosphate + L-Citrulline (R01398, EC 2.1.3.3). Catalysed by ornithine carbamoyltransferase: BALAC2494_00404.
2. L-Citrulline + L-Aspartate <=> N-(L-Arginino)succinate. ATP + L-Citrulline + L-Aspartate <=> AMP + Diphosphate + N-(L-Arginino)succinate (R01954, EC 6.3.4.5). Catalysed by argininosuccinate synthase: BALAC2494_00402.
3. N-(L-Arginino)succinate <=> L-Arginine + Fumarate. N-(L-Arginino)succinate <=> Fumarate + L-Arginine (R01086, EC 4.3.2.1). Catalysed by argininosuccinate lyase: BALAC2494_00401.

Reaction sequence 15
1. Acetyl-CoA <=> Acetyl phosphate. Acetyl-CoA + Orthophosphate <=> CoA + Acetyl phosphate (R00230, EC 2.3.1.8). Catalysed by phosphate acetyltransferase: BALAC2494_00514.
2. Acetyl phosphate <=> Acetate. ATP + Acetate <=> ADP + Acetyl phosphate (R00315, EC 2.7.2.1). Catalysed by acetate kinase: BALAC2494_00513.

Reaction sequence 16
1. Starch <=> D-Glucose 1-phosphate. Starch + Orthophosphate <=> Amylose + D-Glucose 1-phosphate (R02111, EC 2.4.1.1). Catalysed by glycogen phosphorylase: BALAC2494_01045; 4-alpha-glucanotransferase: BALAC2494_00759, BALAC2494_01173; pullulanase: BALAC2494_01178, BALAC2494_01207.
2. D-Glucose 1-phosphate <=> D-Glucose 6-phosphate (R08639, EC 5.4.2.2). Catalysed by phosphoglucomutase: BALAC2494_00706.

Reaction sequence 17
1. UDP-glucose <=> UDP-glucuronate. UDP-glucose + H2O + 2 NAD+ <=> UDP-glucuronate + 2 NADH + 2 H+ (R00286, EC 1.1.1.22). Catalysed by UDPglucose 6-dehydrogenase: BALAC2494_01346.
2. UDP-glucuronate <=> UDP-D-galacturonate (R01385, EC 5.1.3.6). Catalysed by UDP-glucuronate 4-epimerase: BALAC2494_01337.

Reaction sequence 18 (genes listed for only part of it)
1. beta-D-Glucose 6-phosphate <=> D-Glucono-1,5-lactone 6-phosphate. beta-D-Glucose 6-phosphate + NADP+ <=> D-Glucono-1,5-lactone 6-phosphate + NADPH + H+ (R02736, EC 1.1.1.363, 1.1.1.49). Catalysed by glucose-6-phosphate 1-dehydrogenase: BALAC2494_00215. Alternatively: beta-D-Glucose 6-phosphate + NAD+ <=> D-Glucono-1,5-lactone 6-phosphate + NADH + H+ (R10907, EC 1.1.1.363). Catalysed by glucose-6-phosphate 1-dehydrogenase: BALAC2494_00215.
2. D-Glucono-1,5-lactone 6-phosphate <=> 6-Phospho-D-gluconate. Reaction R02035.
3. 6-Phospho-D-gluconate <=> D-Ribulose 5-phosphate. 6-Phospho-D-gluconate + NADP+ <=> D-Ribulose 5-phosphate + CO2 + NADPH + H+ (R01528, EC 1.1.1.44). Catalysed by 6-phosphogluconate dehydrogenase: BALAC2494_00212. Alternatively: 6-Phospho-D-gluconate + NAD+ <=> D-Ribulose 5-phosphate + CO2 + NADH + H+ (R10221, EC 1.1.1.343). Catalysed by 6-phosphogluconate dehydrogenase: BALAC2494_00212.
4. D-Ribulose 5-phosphate <=> D-Xylulose 5-phosphate. Reaction R01529 (BALAC2494_00339), as in step 4 of reaction sequence 9.
5. From the product of step 3: D-Ribulose 5-phosphate <=> D-Ribose 5-phosphate. Reaction R01056 (BALAC2494_00711), as in step 5 of reaction sequence 9.
6. D-Ribose 5-phosphate + D-Xylulose 5-phosphate <=> Sedoheptulose 7-phosphate + D-Glyceraldehyde 3-phosphate. Reaction R01641 (BALAC2494_01649), as in step 3 of reaction sequence 9.
7. Sedoheptulose 7-phosphate + D-Glyceraldehyde 3-phosphate <=> D-Erythrose 4-phosphate + D-Fructose 6-phosphate. Reaction R08575 (BALAC2494_00287), as in step 2 of reaction sequence 9.
8. D-Erythrose 4-phosphate + D-Xylulose 5-phosphate <=> D-Fructose 6-phosphate + D-Glyceraldehyde 3-phosphate. Reaction R01067 (BALAC2494_01649), as in step 1 of reaction sequence 9.
9. D-Fructose 6-phosphate <=> alpha-D-Glucose 6-phosphate. alpha-D-Glucose 6-phosphate <=> D-Fructose 6-phosphate (R13199, EC 5.3.1.9). Catalysed by glucose-6-phosphate isomerase: BALAC2494_00835.
10. alpha-D-Glucose 6-phosphate <=> beta-D-Glucose 6-phosphate (R02739, EC 5.3.1.9). Catalysed by glucose-6-phosphate isomerase: BALAC2494_00835.

Reaction sequence 19 (genes listed for only part of it)
1. Acetyl-CoA + Oxaloacetate <=> Citrate. Reaction R00351 (BALAC2494_00587), as in step 1 of reaction sequence 6.
2. Citrate <=> Isocitrate. Reaction R01325 (BALAC2494_00108), as in step 2 of reaction sequence 6. Then: Reaction R01900 (BALAC2494_00108), as in step 2 of reaction sequence 6. Alternatively: Reaction R01324 (BALAC2494_00108), as in step 2 of reaction sequence 6.
3. Isocitrate <=> 2-Oxoglutarate. Reaction R01899 (BALAC2494_00362), as in step 3 of reaction sequence 6. Then: Reaction R00268 (BALAC2494_00362), as in step 3 of reaction sequence 6. Alternatively: Reaction R00267 (BALAC2494_00362), as in step 3 of reaction sequence 6.
4. 2-Oxoglutarate + Enzyme N6-(lipoyl)lysine => [Dihydrolipoyllysine-residue succinyltransferase] S-succinyldihydrolipoyllysine. Reaction R00621 then R03316 or R01700.

The pathway described above: Metabolic pathways - Bifidobacterium animalis subsp. lactis CNCM I-2494
KEGG pathway bnm01100
Class: Pathway map
